FUM transport in Acinetobacter baumannii strain 470.3354
Subsystem of iCN718 strain model 470.3354, a genome-scale metabolic model of Acinetobacter baumannii strain 470.3354. It holds 3 reactions and 3 genes.

- Fumarate [extracellular space] + H+ [extracellular space] -> Fumarate [cytosol] + H+ [cytosol]. Fumarate reversible transport via symport, encoded by ABAYE2858.
- Fumarate [extracellular space] + 2 H+ [extracellular space] -> Fumarate [cytosol] + 2 H+ [cytosol]. Fumarate transport via proton symport (2 H), encoded by ABAYE1360 or ABAYE1202.
- Fumarate [extracellular space] + Succinate [cytosol] -> Fumarate [cytosol] + Succinate [extracellular space]. Succinate:fumarate antiporter, no gene assigned.

Genes: ABAYE2858, ABAYE1360, ABAYE1202